De Novo Triacylglycerol Biosynthesis TG(18:3(6Z,9Z,12Z)/18:4(6Z,9Z,12Z,15Z)/24:0) (SMP0075666, PW076682)

Organism: Bos taurus
Category: Metabolite Pathway / Metabolic

Description
A triglyceride (TG, triacylglycerol, TAG, or triacylglyceride) is an ester derived from glycerol and three fatty acids. Triglycerides are the main constituents of body fat in humans and other animals, as well as vegetable fat. They are also present in the blood to enable the bidirectional transference of adipose fat and blood glucose from the liver, and are a major component of human skin oils (Wikipedia). De novo biosynthesis of triglycerides is also known as the phosphatidic acid pathway, and it is mainly associated with the liver and adipose tissue. All membrane-localized enzymes are coloured dark green in the image. First, dihydroxyacetone phosphate (or glycerone phosphate) from glycolysis is used by the cytosolic enzyme glycerol-3-phosphate dehydrogenase [NAD(+)] to synthesize sn-glycerol 3-phosphate. Second, the mitochondrial outer membrane enzyme glycerol-3-phosphate acyltransferase esterifies an acyl-group to the sn-1 position of sn-glycerol 3-phosphate to form 1-acyl-sn-glycerol 3-phosphate (lysophosphatidic acid or LPA). The next three steps are localized to the endoplasmic reticulum membrane. The enzyme 1-acyl-sn-glycerol-3-phosphate acyltransferase converts LPA into phosphatidic acid (1,2-diacyl-sn-glycerol 3-phosphate) by esterifying an acyl-group to the sn-2 position of the glycerol backbone. Next, magnesium-dependent phosphatidate phosphatase catalyzes the conversion of phosphatidic acid into diacylglycerol. Last, the enzyme diacylglycerol O-acyltransferase synthesizes triacylglycerol from diacylglycerol and a fatty acyl-CoA.

Proteins
Glycerol-3-phosphate dehydrogenase [NAD(+)], cytoplasmic (GPD1, Q5EA88); Dihydroxyacetone phosphate acyltransferase (GNPAT, A4IF87); Lipin 1 (LPIN1, E1BPE8); Diacylglycerol O-acyltransferase 1 (DGAT1, Q8MK44); 1-acyl-sn-glycerol-3-phosphate acyltransferase alpha (AGPAT1, Q95JH2)

Metabolites
Coenzyme A; DG(18:3(6Z,9Z,12Z)/18:4(6Z,9Z,12Z,15Z)/0:0); Dihydroxyacetone phosphate; Glycerol 3-phosphate; Hydrogen Ion; LPA(18:3(6Z,9Z,12Z)/0:0); NAD; NADH; PA(18:3(6Z,9Z,12Z)/18:4(6Z,9Z,12Z,15Z)); Phosphate; Stearidonoyl-CoA; TG(18:3(6Z,9Z,12Z)/18:4(6Z,9Z,12Z,15Z)/24:0); Tetracosanoyl-CoA; Water; gamma-Linolenoyl-CoA

Reactions and transport
1. NADH + Dihydroxyacetone phosphate + Hydrogen Ion => NAD + Glycerol 3-phosphate; enzyme: Glycerol-3-phosphate dehydrogenase [NAD(+)], cytoplasmic (GPD1)
2. gamma-Linolenoyl-CoA + Glycerol 3-phosphate => Coenzyme A + LPA(18:3(6Z,9Z,12Z)/0:0); enzyme: Dihydroxyacetone phosphate acyltransferase (GNPAT)
3. Transport: LPA(18:3(6Z,9Z,12Z)/0:0) [Mitochondrial Outer Membrane] => LPA(18:3(6Z,9Z,12Z)/0:0) [Endoplasmic Reticulum Membrane]
4. LPA(18:3(6Z,9Z,12Z)/0:0) + Stearidonoyl-CoA => Coenzyme A + PA(18:3(6Z,9Z,12Z)/18:4(6Z,9Z,12Z,15Z)); enzyme: 1-acyl-sn-glycerol-3-phosphate acyltransferase alpha (AGPAT1)
5. Water + PA(18:3(6Z,9Z,12Z)/18:4(6Z,9Z,12Z,15Z)) => DG(18:3(6Z,9Z,12Z)/18:4(6Z,9Z,12Z,15Z)/0:0) + Phosphate; enzyme: Lipin 1 (LPIN1)
6. Tetracosanoyl-CoA + DG(18:3(6Z,9Z,12Z)/18:4(6Z,9Z,12Z,15Z)/0:0) => Coenzyme A + TG(18:3(6Z,9Z,12Z)/18:4(6Z,9Z,12Z,15Z)/24:0); enzyme: Diacylglycerol O-acyltransferase 1 (DGAT1)

Linked pathways
Glycolysis via Dihydroxyacetone phosphate

References
PMID 8944226, PMID 16305752, PMID 11860120, PMID 19393038, PMID 11827942, PMID 12077321